Generated by homology with MetaCyc database (JunGeng/Microbiota-D3): toxoflavin biosynthesis
Organism: Intestinibacter bartlettii DSM 16795
4 reactions and 4 genes.

- GTP + 3 H2O → 2,5-diamino-6-(5-phospho-D-ribosylamino)pyrimidin-4(3H)-one + formate + diphosphate + 2 H+ in the system. GTP cyclohydrolase II (EC 3.5.4.25), encoded by NQ514_RS04955 [WP_007286014.1].
- 2,5-diamino-6-(5-phospho-D-ribosylamino)pyrimidin-4(3H)-one + H+ + H2O → ammonium + 5-amino-6-(5-phospho-D-ribosylamino)uracil in the system. diaminohydroxyphosphoribosylaminopyrimidine deaminase (EC 3.5.4.26), encoded by ribD [WP_007286016.1].
- 5-amino-6-(5-phospho-D-ribosylamino)uracil + NADPH + H+ → 5-amino-6-(5-phospho-D-ribitylamino)uracil + NADP+ in the system. 5-amino-6-(5-phosphoribosylamino)uracil reductase (EC 1.1.1.193), encoded by ribD [WP_007286016.1].
- 5-amino-6-(5-phospho-D-ribitylamino)uracil + H2O → 5-amino-6-(D-ribitylamino)uracil + phosphate in the system. 5-amino-6-(5-phospho-D-ribitylamino)uracil phosphatase (EC 3.1.3.104), encoded by NQ514_RS10585 [WP_007287850.1] or NQ514_RS13425 [WP_022071035.1].

Genes: NQ514_RS04955, NQ514_RS10585, NQ514_RS13425, ribD